Empty model structure (qLSLab/integrate): Lysine metabolism
Organism: Homo sapiens
9 reactions and 10 genes.
The model file names no subsystems; reactions are grouped by the subsystem or pathway that their identifiers have in BiGG, VMH, KEGG or MetaCyc, so a group may be only a fragment of its pathway.

reaction | equation | compartment | EC | gene rule | PMID
TMLYSOX: Trimethyllysine dioxygenase | AKGc + O2c + tmlysc => 3htmelysc + CO2c + succinatec | cytosol | 1.14.11.8 | TMLHE | -
GHMT3: Glycine hydroxymethyltransferase | 3htmelysc + Hc => 4tmeabutc + glycinec | cytosol | 4.1.2.- | SHMT1 | -
TMABADH: 4-trimethylaminobutyraldehyde dehydrogenase | 4tmeabutc + H2Oc + NADc => 4tmeabutnc + 2 Hc + NADHc | cytosol | 1.2.1.47 | ALDH9A1 | -
BBHOX: 4-Trimethylammoniobutanoate,2-oxoglutarate:oxygen oxidoreductase (3-hydroxylating) | 4tmeabutnc + AKGc + O2c => CO2c + carnitinec + succinatec | cytosol | 1.14.11.1 | BBOX1 | -
SACCD3m: Saccharopine dehydrogenase (NADP, L-lysine forming), mitochondrial | AKGm + Hm + lysinem + NADPHm => H2Om + NADPm + saccharopinatem | mitochondrium | 1.5.1.8 | AASS | -
r0525: SACCRPOX | H2Om + NADm + saccharopinatem => allysinem + glutamatem + Hm + NADHm | mitochondrium | 1.5.1.9 | AASS | -
AASAD3m: L-aminoadipate-semialdehyde dehydrogenase (NADH), mitochondrial | allysinem + H2Om + NADm => 2aminoadipatem + 2 Hm + NADHm | mitochondrium | 1.2.1.31 | - | -
r0450: AADPTA | 2aminoadipatem + AKGm => 2oxoadipatem + glutamatem | mitochondrium | 2.6.1.39 | AADAT | -
2OXOADOXm: OXOADPOR | 2oxoadipatem + CoAm + NADm => CO2m + glutarylCoAm + NADHm | mitochondrium | 1.2.1.52, 1.2.4.2, 1.8.1.4 | DLD and OGDH and PDHX and DLST | -

Genes: TMLHE, SHMT1, ALDH9A1, BBOX1, AASS, AADAT, DLD, OGDH, PDHX, DLST